AGORA2 Escherichia coli P0299917 5: Glycine, serine, alanine, and threonine metabolism
Organism: Escherichia coli P0299917 5
21 reactions and 26 genes.

- ammonioacetone + H2O + O2 → Hydrogen peroxide + methylglyoxal + Ammonium in the cytosol. Aminoacetone:Oxygen Oxidoreductase (Deaminating) (Flavin-Containing) (EC 1.4.3.21, 1.4.3.4, 1.4.3.6), encoded by ECP02999175_RS17895.
- L-aspartate + ATP → 4-Phospho-L-aspartate + ADP in the cytosol. aspartate kinase, irreversible, encoded by 1116051.3.4344.peg or 1116051.3.4424.peg or 1116051.3.4907.peg.
- L-Aspartate 4-semialdehyde + NADP+ + phosphate ⇌ 4-Phospho-L-aspartate + H+ + NADPH in the cytosol. aspartate-semialdehyde dehydrogenase (EC 1.2.1.11), encoded by 1116051.3.2595_2.peg or 1116051.3.3716_2.peg.
- Choline + NAD+ → betaine aldehyde + H+ + NADH in the cytosol. choline dehydrogenase (EC 1.1.1.-, 1.1.1.1), encoded by ECP02999175_RS24005.
- betaine aldehyde + H2O + NAD+ → glycine betaine + 2 H+ + NADH in the cytosol. betaine-aldehyde dehydrogenase (EC 1.2.1.8), encoded by ECP02999175_RS24000.
- betaine aldehyde + H2O + NADP+ → glycine betaine + 2 H+ + NADPH in the cytosol. betaine-aldehyde dehydrogenase (EC 1.2.1.8), encoded by ECP02999175_RS24000.
- L-homoserine + NAD+ ⇌ L-Aspartate 4-semialdehyde + H+ + NADH in the cytosol. homoserine dehydrogenase (NADH) (EC 1.1.1.3), encoded by 1116051.3.4344_1.peg or 1116051.3.4907_1.peg.
- L-homoserine + NADP+ ⇌ L-Aspartate 4-semialdehyde + H+ + NADPH in the cytosol. homoserine dehydrogenase (NADPH) (EC 1.1.1.3), encoded by 1116051.3.4344.peg or 1116051.3.4907.peg.
- ATP + L-homoserine → ADP + H+ + O-phosphonato-L-homoserine(2-) in the cytosol. homoserine kinase (EC 2.7.1.39), encoded by 1116051.3.4908_6.peg.
- H2O + O-phosphonato-L-homoserine(2-) → phosphate + L-threonine in the cytosol. Threonine Synthase (EC 4.2.3.1), encoded by 1116051.3.4909.peg.
- L-threonine → Acetaldehyde + Glycine in the cytosol. Threonine aldolase, encoded by 1116051.3.926.peg.
- Glycine + H+ + Lipoylprotein → S-Aminomethyldihydrolipoylprotein + CO2 in the cytosol. glycine-cleavage complex (EC 1.4.4.2), encoded by ECP02999175_RS10785.
- S-Aminomethyldihydrolipoylprotein + 5,6,7,8-Tetrahydrofolate → Dihydrolipolprotein + 5,10-Methylenetetrahydrofolate + Ammonium in the cytosol. glycine cleavage complex (EC 2.1.2.10), encoded by ECP02999175_RS10780 and ECP02999175_RS10775.
- Dihydrolipolprotein + NAD+ → H+ + Lipoylprotein + NADH in the cytosol. glycine-cleavage complex (EC 1.8.1.4), encoded by ECP02999175_RS24995 or (ECP02999175_RS10780 and ECP02999175_RS10785) or (unknown gene and ECP02999175_RS10780 and unknown gene).
- L-serine + 5,6,7,8-Tetrahydrofolate ⇌ Glycine + H2O + 5,10-Methylenetetrahydrofolate in the cytosol. Glycine Hydroxymethyltransferase, Reversible (EC 2.1.2.1), encoded by 1116051.3.2799.peg.
- Acetyl-CoA + Glycine ⇌ L-2-amino-3-oxobutanoic acid + CoA in the cytosol. glycine C-acetyltransferase (EC 2.3.1.29), encoded by 1116051.3.3300_5.peg or 1116051.3.3960_4.peg.
- NAD+ + L-threonine → L-2-amino-3-oxobutanoic acid + H+ + NADH in the cytosol. L-threonine dehydrogenase (EC 1.1.1.103), encoded by 1116051.3.3959.peg.
- L-threonine → 2-Oxobutanoate + Ammonium in the cytosol. L-Threonine Deaminase (EC 4.3.1.19), encoded by 1116051.3.3454_2.peg or 1116051.3.4115_3.peg.
- 3-phosphonatooxypyruvate(3-) + L-glutamate → 2-Oxoglutarate + O-Phospho-L-serine in the cytosol. Phosphoserine Transaminase (EC 2.6.1.52), encoded by 1116051.3.1008_2.peg.
- H2O + O-Phospho-L-serine → phosphate + L-serine in the cytosol. Phosphoserine Phosphatase (L-Serine) (EC 3.1.3.3), encoded by 1116051.3.4890_4.peg.
- D-serine → Ammonium + Pyruvate in the cytosol. d_Serine deaminase (EC 4.3.1.18), encoded by ECP02999175_RS13305.